One carbon pool by folate in Gardnerella vaginalis
Subsystem of 2702.153 (emmamglass/bacterialvaginosis_interactions), a genome-scale metabolic model of Gardnerella vaginalis. It holds 13 reactions and 8 genes.
The model file names no subsystems; reactions are grouped by the subsystem or pathway that their identifiers have in BiGG, VMH, KEGG or MetaCyc, so a group may be only a fragment of its pathway.
Gene identifiers with a prefix, such as gvh:HMPREF9231_0777, appear to be sequence matches in KEGG and can belong to other species.

1. 10-Formyltetrahydrofolate:L-methionyl-tRNA N-formyltransferase, EC 2.1.2.9
   10-Formyltetrahydrofolate + L-Methionyl-tRNA <-> N-Formylmethionyl-tRNA + H+ + Tetrahydrofolate  (cytosol)
   Genes: gvh:HMPREF9231_0777 or thef:E1B22_08265 or thep:DYI95_004580

2. 5,6,7,8-Tetrahydrofolate:Nadp+ Oxidoreductase, EC 1.5.1.3
   Folate + 2 NADPH + 2 H+ <-> 2 NADP + Tetrahydrofolate  (cytosol)
   Genes: gva:HMPREF0424_0405

3. 5,6,7,8-tetrahydrofolate:NADP+ oxidoreductase, EC 1.5.1.3
   NADP + Tetrahydrofolate <-> NADPH + H+ + Dihydrofolate  (cytosol)
   Genes: gva:HMPREF0424_0405

4. Dihydrofolate:NAD+ oxidoreductase, EC 1.5.1.3
   Dihydrofolate + NAD <-> NADH + H+ + Folate  (cytosol)
   Genes: gva:HMPREF0424_0405

5. 5,6,7,8-Tetrahydrofolate:NAD+ oxidoreductase, EC 1.5.1.3
   2 NAD + Tetrahydrofolate <-> 2 NADH + 2 H+ + Folate  (cytosol)
   Genes: gva:HMPREF0424_0405

6. Dihydrofolate:NADP+ oxidoreductase, EC 1.5.1.3
   NADP + Dihydrofolate <-> NADPH + H+ + Folate  (cytosol)
   Genes: gva:HMPREF0424_0405

7. 5,6,7,8-Tetrahydrofolate:NAD+ oxidoreductase, EC 1.5.1.3
   NADH + H+ + Dihydrofolate <-> NAD + Tetrahydrofolate  (cytosol)
   Genes: gva:HMPREF0424_0405

8. Formate--Tetrahydrofolate Ligase, EC 6.3.4.3
   ATP + Formate + Tetrahydrofolate <-> ADP + Phosphate + 10-Formyltetrahydrofolate  (cytosol)
   Genes: gvg:HMPREF0421_20275

9. Methenyltetrahydrofolate Cyclohydrolase, EC 3.5.4.9
   H+ + 10-Formyltetrahydrofolate <-> 5-10-Methenyltetrahydrofolate + H2O  (cytosol)
   Genes: gva:HMPREF0424_0600

10. Methylenetetrahydrofolate Dehydrogenase (Nadp+), EC 1.5.1.5
   NADPH + 5-10-Methenyltetrahydrofolate <-> NADP + 5-10-Methylenetetrahydrofolate  (cytosol)
   Genes: gva:HMPREF0424_0600

11. 5-Methyltetrahydrofolate:Nad+ Oxidoreductase, EC 1.5.1.20
   NADH + H+ + 5-10-Methylenetetrahydrofolate <-> 5-Methyltetrahydrofolate + NAD  (cytosol)
   Genes: gva:HMPREF0424_0933

12. 5,10-methylenetetrahydrofolate reductase (FADH)-(NADP), EC 1.5.1.20
   NADPH + H+ + 5-10-Methylenetetrahydrofolate <-> NADP + 5-Methyltetrahydrofolate  (cytosol)
   Genes: gva:HMPREF0424_0933

13. N2-Formyl-N1-(5-phospho-D-ribosyl)glycinamide formyltransferase, EC 2.1.2.2
   2 H+ + Tetrahydrofolate + N-Formyl-GAR <-> H2O + 5-10-Methenyltetrahydrofolate + GAR  (cytosol)
   Genes: gva:HMPREF0424_1029

Genes: gvh:HMPREF9231_0777, thef:E1B22_08265, thep:DYI95_004580, gva:HMPREF0424_0600, gva:HMPREF0424_0933, gva:HMPREF0424_0405, gvg:HMPREF0421_20275, gva:HMPREF0424_1029